Vitamin A metabolism in Escherichia coli KTE123
Subsystem of AGORA2 Escherichia coli KTE123, a genome-scale metabolic model of Escherichia coli KTE123, version 2.01. It holds 4 reactions and 17 genes.

1. Retinol Dehydrogenase (All-Trans) (RDH1), EC 1.1.1.1, 1.1.1.105
   NAD+ + All-trans-Retinol ⇌ H+ + NADH + All-trans-Retinal  (cytosol)
   Genes: WP_000135343.1 or A1YA_RS07410 or A1YA_RS11795 or WP_001058819.1 or A1YA_RS06290 or WP_000234743.1 or WP_000061766.1 or WP_000737377.1 or A1YA_RS09945 or WP_000645197.1 or A1YA_RS18205 or A1YA_RS14165 or A1YA_RS16620

2. Retinol Isomerase (11-Cis) (RETI1), EC 5.2.1.7
   All-trans-Retinol ⇌ 11-cis-retinol  (cytosol)
   Genes: WP_001216325.1

3. Long-Chain-Alcohol O-Fatty-Acyltransferase (HMR_6671), EC 2.3.1.75, 2.3.1.76, 2.3.1.135
   Palmitoyl-CoA (n-C16:0CoA) + 11-cis-retinol ⇌ 11-Cis-Retinyl-Palmitate + CoA  (cytosol)
   Genes: WP_000584522.1 or A1YA_RS02140 or WP_000086709.1

4. Acyl-CoA:retinol O-acyltransferase (RTNLAT)
   Acyl coenzyme A + All-trans-Retinol ⇌ Retinyl Ester + CoA + H+  (cytosol)
   Genes: WP_000086709.1 or A1YA_RS02140 or WP_000584522.1

Genes: WP_000584522.1, A1YA_RS02140, WP_000086709.1, WP_000135343.1, A1YA_RS07410, A1YA_RS11795, WP_001058819.1, A1YA_RS06290, WP_000234743.1, WP_000061766.1, WP_000737377.1, A1YA_RS09945, WP_000645197.1, A1YA_RS18205, A1YA_RS14165, A1YA_RS16620, WP_001216325.1